Mus musculus (alejandrocs98/masters-thesis): Pentose phosphate pathway
Organism: Mus musculus
41 reactions and 23 genes.

1. Arabinose reductase (ARABR), EC 1.1.1.2, 1.1.1.21
   L-Arabinose + H+ + NADPH -> L-Arabinitol + NADP+  (cytoplasm)
   Genes: Akr1a1 or Akr7a5 or Akr1b1

2. L-arabinitol 4-dehydrogenase (ABTD), EC 1.1.1.12
   L-Arabinitol + NAD+ <-> H+ + NADH + L-Xylulose  (cytoplasm)

3. Dehydro-L-gulonate decarboxylase (DGULND), EC 4.1.1.34
   3-Dehydro-L-Gulonate + H+ <-> CO2 + L-Xylulose  (cytoplasm)

4. Xylulose reductase (XYLUR), EC 1.1.1.10
   H+ + NADPH + L-Xylulose <-> NADP+ + Xylitol  (cytoplasm)
   Genes: Dcxr

5. Xylitol dehydrogenase  D xyulose forming (XYLTD_D), EC 1.1.1.14, 1.1.1.9
   NAD+ + Xylitol <-> H+ + NADH + D-Xylulose  (cytoplasm)

6. Xylulokinase (XYLK), EC 2.7.1.17
   ATP + D-Xylulose -> ADP + H+ + D-Xylulose 5-Phosphate  (cytoplasm)
   Genes: Xylb

7. Ribulose 5-Phosphate 3-Epimerase (RPEc)
   2 D-Ribulose 5-Phosphate <-> 2 D-Xylulose 5-Phosphate  (cytoplasm)
   Genes: Rpe

8. Ribulose 5-phosphate 3-epimerase (RPE), EC 5.1.3.1
   D-Ribulose 5-Phosphate <-> D-Xylulose 5-Phosphate  (cytoplasm)
   Genes: Rpe

9. Transketolase (TKT1), EC 2.2.1.1
   Alpha-D-Ribose 5-Phosphate + D-Xylulose 5-Phosphate <-> Glyceraldehyde 3-Phosphate + Sedoheptulose 7-Phosphate  (cytoplasm)
   Genes: Tkt or Tktl2 or Tktl1

10. Transaldolase (TALA), EC 2.2.1.2
   Glyceraldehyde 3-Phosphate + Sedoheptulose 7-Phosphate <-> D-Erythrose 4-Phosphate + D-Fructose 6-Phosphate  (cytoplasm)
   Genes: Taldo1

11. Transketolase (TKT2), EC 2.2.1.1
   D-Erythrose 4-Phosphate + D-Xylulose 5-Phosphate <-> D-Fructose 6-Phosphate + Glyceraldehyde 3-Phosphate  (cytoplasm)
   Genes: Tkt or Tktl2 or Tktl1

12. Xylitol:NAD oxidoreductase Pentose and glucuronate interconversions EC:1.1.1.15 (r0784), EC 1.1.1.10, 1.1.1.14
   NAD+ + Xylitol <-> H+ + NADH + L-Xylulose  (cytoplasm)

13. L-Arabinitol 4-Dehydrogenase (ABTD1)
   D-Arabitol + NAD+ <-> H+ + NADH + L-Xylulose  (cytoplasm)

14. Xylose reductase (XYLR), EC 1.1.1.21, 1.1.1.307
   H+ + NADPH + Aldehydo-D-Xylose <-> NADP+ + Xylitol  (cytoplasm)
   Genes: Akr1b1 or Akr1b8

15. Glucose-6-phosphate dehydrogenase, endoplasmic reticulum (G6PDH1er), EC 1.1.1.363, 1.1.1.388
   D-Glucose 6-Phosphate + NAD+ <-> 6-Phospho-D-Glucono-1,5-Lactone + H+ + NADH  (endoplasmic_reticulum)
   Genes: H6pd

16. Glucose 6 phosphate dehydrogenase  endoplasmic reticulum (G6PDH2er), EC 1.1.1.363, 1.1.1.49
   D-Glucose 6-Phosphate + NADP+ <-> 6-Phospho-D-Glucono-1,5-Lactone + H+ + NADPH  (endoplasmic_reticulum)
   Genes: H6pd or G6pdx

17. 6-phosphogluconolactonase, endoplasmic reticulum (PGLer), EC 3.1.1.31
   6-Phospho-D-Glucono-1,5-Lactone + H2O -> 6-Phospho-D-Gluconate + H+  (endoplasmic_reticulum)
   Genes: H6pd

18. Phosphogluconate dehydrogenase, endoplasmic reticulum (GNDer), EC 1.1.1.351, 1.1.1.44
   6-Phospho-D-Gluconate + NADP+ -> CO2 + NADPH + D-Ribulose 5-Phosphate  (endoplasmic_reticulum)
   Genes: Pgd

19. D-Ribose-5-phosphate ketol-isomerase Pentose phosphate pathway EC:5.3.1.6 (r0249)
   Alpha-D-Ribose 5-Phosphate <-> D-Ribulose 5-Phosphate  (endoplasmic_reticulum)
   Genes: Rpia

20. L-gulonate 3-dehydrogenase (GULN3D), EC 1.1.1.45
   L-Gulonate + NAD+ <-> 3-Dehydro-L-Gulonate + H+ + NADH  (cytoplasm)

21. Gulonate dehydrogenase, endoplasmic reticulum (GULNDer), EC 1.1.1.19, 1.1.1.2
   D-Glucuronate + H+ + NADPH <-> L-Gulonate + NADP+  (endoplasmic_reticulum)

22. D-ribulokinase (D-ribulose) (RBK_Dr), EC 2.7.1.16, 2.7.1.47
   ATP + D-Ribulose -> ADP + H+ + D-Ribulose 5-Phosphate  (cytoplasm)
   Genes: Rbks

23. Ribose-5-phosphate isomerase (RPI), EC 5.3.1.6
   Alpha-D-Ribose 5-Phosphate <-> D-Ribulose 5-Phosphate  (cytoplasm)
   Genes: Rpia

24. UDPglucuronate uridine-monophosphohydrolase (UDPG1P)
   H2O + Uridine-5'-Diphosphate-Glucuronate -> D-Glucuronate 1-Phosphate + 2 H+ + Uridine-5'-Monophosphate  (cytoplasm)

25. Glucuronate 1-phosphate phosphatase (GUR1PP)
   D-Glucuronate 1-Phosphate + H2O -> D-Glucuronate + Orthophosphate  (cytoplasm)

26. UDP-glucuronate glucuronohydrolase (UDPGNP), EC 2.4.1.17
   H2O + Uridine-5'-Diphosphate-Glucuronate -> D-Glucuronate + H+ + Uridine Diphosphate  (cytoplasm)

27. Ribitol:NAD+ 2-oxidoreductase Pentose and glucuronate interconversions EC:1.1.1.56 (r0796), EC 1.1.1.21
   H+ + NADH + D-Ribose <-> NAD+ + D-Ribitol  (cytoplasm)

28. Gluconokinase (GNK), EC 2.7.1.12
   ATP + D-Gluconate <-> 6-Phospho-D-Gluconate + ADP + H+  (cytoplasm)

29. Phosphogluconate Dehydrogenase (GNDc)
   3 6-Phospho-D-Gluconate + 3 NADP+ -> 3 CO2 + 3 NADPH + 3 D-Ribulose 5-Phosphate  (cytoplasm)
   Genes: Pgd

30. Phosphogluconate dehydrogenase (GND), EC 1.1.1.351, 1.1.1.44
   6-Phospho-D-Gluconate + NADP+ -> CO2 + NADPH + D-Ribulose 5-Phosphate  (cytoplasm)
   Genes: Pgd

31. Glucose 6-Phosphate Dehydrogenase (G6PDH2c)
   3 D-Glucose 6-Phosphate + 3 NADP+ -> 3 6-Phospho-D-Glucono-1,5-Lactone + 3 H+ + 3 NADPH  (cytoplasm)
   Genes: G6pdx

32. 6-Phosphogluconolactonase (PGLc)
   3 6-Phospho-D-Glucono-1,5-Lactone + 3 H2O -> 3 6-Phospho-D-Gluconate + 3 H+  (cytoplasm)
   Genes: Pgls

33. Glucose 6-phosphate dehydrogenase (G6PDH2r), EC 1.1.1.363, 1.1.1.49
   D-Glucose 6-Phosphate + NADP+ <-> 6-Phospho-D-Glucono-1,5-Lactone + H+ + NADPH  (cytoplasm)
   Genes: G6pdx

34. 6-phosphogluconolactonase (PGL), EC 3.1.1.31
   6-Phospho-D-Glucono-1,5-Lactone + H2O -> 6-Phospho-D-Gluconate + H+  (cytoplasm)
   Genes: Pgls

35. Hydrolysis of glycylphenylalanine (GLYPHEHYc), EC 3.4.11.2
   Glycyl-Phenylalanine + H2O <-> Glycine + L-Phenylalanine  (cytoplasm)

36. Phosphopentomutase (PPM), EC 5.4.2.2, 5.4.2.7
   Alpha-D-Ribose 1-Phosphate <-> Alpha-D-Ribose 5-Phosphate  (cytoplasm)
   Genes: Pgm1 or Pgm2

37. Phosphoribosylpyrophosphate synthetase (PRPPS), EC 2.7.6.1
   ATP + Alpha-D-Ribose 5-Phosphate -> AMP + H+ + 5-Phospho-Alpha-D-Ribose 1-Diphosphate  (cytoplasm)
   Genes: Prps1l1 or Prps1 or Prps2

38. Phosphopentomutase 2 (deoxyribose) (PPM2), EC 5.4.2.7
   2-Deoxy-D-Ribose 1-Phosphate <-> 2-Deoxy-D-Ribose 5-Phosphate  (cytoplasm)
   Genes: Pgm2

39. Deoxyribose-phosphate aldolase (DRPA), EC 4.1.2.4
   2-Deoxy-D-Ribose 5-Phosphate -> Acetaldehyde + Glyceraldehyde 3-Phosphate  (cytoplasm)
   Genes: Dera

40. Ribokinase (RBK), EC 2.7.1.15
   ATP + D-Ribose -> ADP + H+ + Alpha-D-Ribose 5-Phosphate  (cytoplasm)
   Genes: Rbks

41. Deoxyribokinase (DRBK), EC 2.7.1.15
   ATP + 2-Deoxy-D-Ribose -> 2-Deoxy-D-Ribose 5-Phosphate + ADP + H+  (cytoplasm)
   Genes: Rbks

Genes: Akr1a1, Akr7a5, Akr1b1, Dera, H6pd, G6pdx, Pgd, Rbks, Xylb, Dcxr, Rpia, Pgls, Rpe, Pgm1, Pgm2, Prps1l1, Prps1, Prps2, Taldo1, Tkt, Tktl2, Tktl1, Akr1b8